KBase model GCF_000011805.1: Reactions with no subsystem (part 1 of 2)
Organism: Aliivibrio fischeri ES114
207 reactions and 171 genes.

1. FACOAL160(ISO) (rxn05250_c0), EC 6.2.1.3
   ATP + CoA + fa6 -> PPi + AMP + fa6coa  (cytosol)
   Genes: fadD [VF_1708] and VF_RS02710 [VF_0533] and VF_RS11760 [VF_2264] and VF_RS11725 [VF_2256]

2. isohexadecanoyl-1-acylglycerol-3-phosphate O-acyltransferase (rxn10219_c0), EC 2.3.1.51
   fa6coa + 1-isohexadecanoyl-sn-glycerol 3-phosphate -> CoA + H+ + 1,2-diisohexadecanoyl-sn-glycerol 3-phosphate  (cytosol)
   Genes: VF_RS02005 [VF_0402]

3. isohexadecanoyl-phosphatidate cytidylyltransferase (rxn10225_c0), EC 2.7.7.41
   CTP + 1,2-diisohexadecanoyl-sn-glycerol 3-phosphate <-> PPi + H+ + CDP-1,2-diisohexadecanoylglycerol  (cytosol)
   Genes: VF_RS10130 [VF_1957]

4. isohexadecanoyl-CDPdiacylglycerol-serine O-phosphatidyltransferase (rxn10231_c0), EC 2.7.8.8
   L-Serine + CDP-1,2-diisohexadecanoylglycerol -> CMP + 2 H+ + Diisohexadecanoylphosphatidylserine  (cytosol)
   Genes: pssA [VF_2428]

5. isohexadecanoyl-phosphatidylserine decarboxylase (rxn10237_c0), EC 4.1.1.65
   2 H+ + Diisohexadecanoylphosphatidylserine <-> CO2 + Diisohexadecanoylphosphatidylethanolamine  (cytosol)
   Genes: VF_RS19800 [VF_A1178] and asd [VF_2331] and VF_RS14520 [VF_A0209]

6. isohexadecanoyl-CDPdiacylglycerol:sn-glycerol-3-phosphate 3-phosphatidyltransferase (rxn10264_c0), EC 2.7.8.5
   Glycerol-3-phosphate + CDP-1,2-diisohexadecanoylglycerol <-> CMP + Diisohexadecanoylphosphatidylglycerophosphate  (cytosol)
   Genes: pgsA [VF_1625]

7. isohexadecanoyl-Phosphatidylglycerophosphate phosphohydrolase (rxn10270_c0), EC 3.1.3.27
   H2O + Diisohexadecanoylphosphatidylglycerophosphate -> Phosphate + H+ + Diisohexadecanoylphosphatidylglycerol  (cytosol)
   Genes: pgpA [VF_0706] or VF_RS07955 [VF_1544]

8. isohexadecanoyl-cardiolipin synthase (rxn10342_c0)
   2 Diisohexadecanoylphosphatidylglycerol <-> Glycerol + Isohexadecanoylcardiolipin (B. subtilis)  (cytosol)
   Genes: VF_RS04525 [VF_0865] and cls [VF_1606]

9. stearoyl-cardiolipin synthase (rxn10336_c0)
   2 Phosphatidylglycerol dioctadecanoyl <-> Glycerol + Stearoylcardiolipin (B. subtilis)  (cytosol)
   Genes: VF_RS04525 [VF_0865] and cls [VF_1606]

10. isoheptadecanoyl-cardiolipin synthase (rxn10337_c0)
   2 Diisoheptadecanoylphosphatidylglycerol <-> Glycerol + Isoheptadecanoylcardiolipin (B. subtilis)  (cytosol)
   Genes: VF_RS04525 [VF_0865] and cls [VF_1606]

11. anteisoheptadecanoyl-cardiolipin synthase (rxn10338_c0)
   2 Dianteisoheptadecanoylphosphatidylglycerol <-> Glycerol + Anteisoheptadecanoylcardiolipin (B. subtilis)  (cytosol)
   Genes: VF_RS04525 [VF_0865] and cls [VF_1606]

12. myristoyl-cardiolipin synthase (rxn10335_c0)
   2 Phosphatidylglycerol ditetradecanoyl <-> Glycerol + Myristoylcardiolipin (B. subtilis)  (cytosol)
   Genes: VF_RS04525 [VF_0865] and cls [VF_1606]

13. isopentadecanoyl-cardiolipin synthase (rxn10340_c0)
   2 Diisopentadecanoylphosphatidylglycerol <-> Glycerol + Isopentadecanoylcardiolipin (B. subtilis)  (cytosol)
   Genes: VF_RS04525 [VF_0865] and cls [VF_1606]

14. palmitoyl-cardiolipin synthase (rxn10334_c0)
   2 Phosphatidylglycerol dihexadecanoyl <-> Glycerol + Palmitoylcardiolipin (B. subtilis)  (cytosol)
   Genes: VF_RS04525 [VF_0865] and cls [VF_1606]

15. isotetradecanoyl-cardiolipin synthase (rxn10339_c0)
   2 Diisotetradecanoylphosphatidylglycerol <-> Glycerol + Isotetradecanoylcardiolipin (B. subtilis)  (cytosol)
   Genes: VF_RS04525 [VF_0865] and cls [VF_1606]

16. anteisopentadecanoyl-cardiolipin synthase (rxn10341_c0)
   2 Dianteisopentadecanoylphosphatidylglycerol <-> Glycerol + Anteisopentadecanoylcardiolipin (B. subtilis)  (cytosol)
   Genes: VF_RS04525 [VF_0865] and cls [VF_1606]

17. GramNegativeBiomass auto biomass (bio1_biomass)
   35.5403 H2O + 40.1102 ATP + 0.00309647 NAD + 0.00309647 NADP + 0.00309647 CoA + 0.00309647 FAD + 0.00309647 Pyridoxal phosphate + 0.00309647 S-Adenosyl-L-methionine + 0.219088 L-Glutamate + 0.00309647 Heme + 0.00309647 Mn2+ + 0.50987 Glycine + 0.00309647 Zn2+ + 0.427934 L-Alanine + 0.135407 GTP + 0.285438 L-Lysine + 0.200831 L-Aspartate + 0.00309647 GSH + 0.00309647 Sulfate + 0.246697 L-Arginine + 0.0841036 CTP + 0.219088 L-Glutamine + 0.179456 L-Serine + 0.00309647 TPP + 0.00309647 Cu2+ + 0.127801 L-Methionine + 0.0908319 UTP + 0.00309647 Ca2+ + 0.0472019 L-Tryptophan + 0.154519 L-Phenylalanine + 0.120677 L-Tyrosine + 0.0761465 L-Cysteine + 0.00309647 Tetrahydrofolate + 0.00309647 Cl- + 0.375389 L-Leucine + 0.0197719 dATP + 0.00309647 Putrescine + 0.0792636 L-Histidine + 0.184355 L-Proline + 0.200831 L-Asparagine + 0.00309647 Co2+ + 0.352233 L-Valine + 0.211073 L-Threonine + 0.00309647 Calomide + 0.00309647 10-Formyltetrahydrofolate + 0.00309647 K+ + 0.00309647 Riboflavin + 0.0122733 dGTP + 0.00309647 Mg + 0.00309647 Spermidine + 0.241799 L-Isoleucine + 0.00309647 5-Methyltetrahydrofolate + 0.0122733 dCTP + 0.0197719 TTP + 0.00309647 Siroheme + 0.0250106 Bactoprenyl diphosphate + 0.00309647 Fe2+ + 0.00309647 fe3 + 0.00309647 ACP + 0.00309647 2-Demethylmenaquinone 8 + 0.0250106 core oligosaccharide lipid A + 0.00309647 Menaquinone 8 + 0.010648 phosphatidylethanolamine dioctadecanoyl + 0.010648 Phosphatidylglycerol dioctadecanoyl + 0.00309647 Ubiquinone-8 + 0.0250106 Peptidoglycan polymer (n subunits) + 0.010648 Diisoheptadecanoylphosphatidylethanolamine + 0.010648 Dianteisoheptadecanoylphosphatidylethanolamine + 0.010648 Diisoheptadecanoylphosphatidylglycerol + 0.010648 Dianteisoheptadecanoylphosphatidylglycerol + 0.010648 Stearoylcardiolipin (B. subtilis) + 0.010648 Isoheptadecanoylcardiolipin (B. subtilis) + 0.010648 Anteisoheptadecanoylcardiolipin (B. subtilis) + Protein biosynthesis + DNA replication + RNA transcription -> 40 ADP + 39.9969 Phosphate + 0.484609 PPi + 40 H+ + 0.00309647 Dimethylbenzimidazole + 0.00309647 Cobinamide + Biomass + 0.00309647 apo-ACP + 0.0250106 Peptidoglycan polymer (n-1 subunits)  (cytosol)

18. Peptidoglycan subunit synthesis (rxn10199_c0)
   Undecaprenyl-diphospho-N-acetylmuramoyl--N-acetylglucosamine-L-ala-D-glu-meso-2-6-diaminopimeloyl-D-ala-D-ala + Peptidoglycan polymer (n-1 subunits) <-> Bactoprenyl diphosphate + Peptidoglycan polymer (n subunits)  (cytosol)
   Genes: mrcB [VF_2162] and VF_RS11930 [VF_2298]

19. isohexadecanoyl-Diacylglycerol kinase (rxn10258_c0), EC 2.7.1.107
   ATP + 1,2-Diisohexadecanoyl-sn-glycerol <-> ADP + 1,2-diisohexadecanoyl-sn-glycerol 3-phosphate  (cytosol)
   Genes: VF_RS02090 [VF_0418]

20. isohexadecanoyl-glycerol-3-phosphate O-acyltransferase (rxn10210_c0), EC 2.3.1.15
   Glycerol-3-phosphate + fa6coa -> CoA + 1-isohexadecanoyl-sn-glycerol 3-phosphate  (cytosol)
   Genes: plsB [VF_2443] or (plsX [VF_1743] and plsY [VF_2248])

21. 14-methyl-pentadecanoyl-ACP:[acyl-carrier-protein] transferase (rxn05456_c0), EC 2.3.1.0
   CoA + 2 H+ + 14-methyl-pentadecanoyl-ACP <-> fa6coa + ACP  (cytosol)
   Genes: fabD [VF_1741]

22. [Acyl-carrier-protein] acetyltransferase (rxn05457_c0)
   CoA + Myristoyl-ACP <-> Myristoyl-CoA + ACP  (cytosol)
   Genes: fabD [VF_1741]

23. myristoyl-glycerol-3-phosphate O-acyltransferase (rxn10203_c0), EC 2.3.1.15
   Glycerol-3-phosphate + Myristoyl-CoA -> CoA + 1-tetradecanoyl-sn-glycerol 3-phosphate  (cytosol)
   Genes: plsB [VF_2443] or (plsX [VF_1743] and plsY [VF_2248])

24. myristoyl-1-acylglycerol-3-phosphate O-acyltransferase (rxn10212_c0), EC 2.3.1.51
   H+ + Myristoyl-CoA + 1-tetradecanoyl-sn-glycerol 3-phosphate -> CoA + 1,2-ditetradecanoyl-sn-glycerol 3-phosphate  (cytosol)
   Genes: VF_RS02005 [VF_0402]

25. stearyl-ACP:[acyl-carrier-protein] transferase (rxn05459_c0), EC 2.3.1.3
   CoA + H+ + Octodecanoyl-ACP <-> strcoa + ACP  (cytosol)
   Genes: fabD [VF_1741]

26. stearoyl-1-acylglycerol-3-phosphate O-acyltransferase (rxn10213_c0), EC 2.3.1.51
   H+ + strcoa + 1-octadecanoyl-sn-glycerol 3-phosphate -> CoA + 1,2-dioctadecanoyl-sn-glycerol 3-phosphate  (cytosol)
   Genes: VF_RS02005 [VF_0402]

27. 13-methyl-tetra-decanoyl-ACP:[acyl-carrier-protein] transferase (rxn05453_c0), EC 2.3.1.0
   CoA + 2 H+ + 13-methyl-tetra-decanoyl-ACP <-> fa3coa + ACP  (cytosol)
   Genes: fabD [VF_1741]

28. isopentadecanoyl-glycerol-3-phosphate O-acyltransferase (rxn10208_c0), EC 2.3.1.15
   Glycerol-3-phosphate + fa3coa -> CoA + 1-isopentadecanoyl-sn-glycerol 3-phosphate  (cytosol)
   Genes: plsB [VF_2443] or (plsX [VF_1743] and plsY [VF_2248])

29. isopentadecanoyl-1-acylglycerol-3-phosphate O-acyltransferase (rxn10217_c0), EC 2.3.1.51
   fa3coa + 1-isopentadecanoyl-sn-glycerol 3-phosphate -> CoA + H+ + 1,2-diisopentadecanoyl-sn-glycerol 3-phosphate  (cytosol)
   Genes: VF_RS02005 [VF_0402]

30. isopentadecanoyl-Diacylglycerol kinase (rxn10256_c0), EC 2.7.1.107
   ATP + 1,2-Diisopentadecanoyl-sn-glycerol <-> ADP + 1,2-diisopentadecanoyl-sn-glycerol 3-phosphate  (cytosol)
   Genes: VF_RS02090 [VF_0418]

31. isopentadecanoyl-phosphatidate cytidylyltransferase (rxn10223_c0), EC 2.7.7.41
   CTP + 1,2-diisopentadecanoyl-sn-glycerol 3-phosphate <-> PPi + H+ + CDP-1,2-diisopentadecanoylglycerol  (cytosol)
   Genes: VF_RS10130 [VF_1957]

32. isopentadecanoyl-CDPdiacylglycerol:sn-glycerol-3-phosphate 3-phosphatidyltransferase (rxn10262_c0), EC 2.7.8.5
   Glycerol-3-phosphate + CDP-1,2-diisopentadecanoylglycerol <-> CMP + Diisopentadecanoylphosphatidylglycerophosphate  (cytosol)
   Genes: pgsA [VF_1625]

33. isopentadecanoyl-Phosphatidylglycerophosphate phosphohydrolase (rxn10268_c0), EC 3.1.3.27
   H2O + Diisopentadecanoylphosphatidylglycerophosphate -> Phosphate + H+ + Diisopentadecanoylphosphatidylglycerol  (cytosol)
   Genes: pgpA [VF_0706] or VF_RS07955 [VF_1544]

34. isopentadecanoyl-CDPdiacylglycerol-serine O-phosphatidyltransferase (rxn10229_c0), EC 2.7.8.8
   L-Serine + CDP-1,2-diisopentadecanoylglycerol -> CMP + 2 H+ + Diisopentadecanoylphosphatidylserine  (cytosol)
   Genes: pssA [VF_2428]

35. isopentadecanoyl-phosphatidylserine decarboxylase (rxn10235_c0), EC 4.1.1.65
   2 H+ + Diisopentadecanoylphosphatidylserine <-> CO2 + Diisopentadecanoylphosphatidylethanolamine  (cytosol)
   Genes: VF_RS19800 [VF_A1178] and asd [VF_2331] and VF_RS14520 [VF_A0209]

36. 2-methylbutanoyl-CoA:[acyl-carrier-protein] transferase (rxn05358_c0), EC 2.3.1.0
   2-Methylbutyryl-CoA + ACP <-> CoA + H+ + 2-methylbutyryl-ACP  (cytosol)
   Genes: fabD [VF_1741]

37. 4-methyl-3-oxo-hexanoyl-ACP:malonyl-[acyl-carrier-protein] C-acyltransferase (decarboxylating) (rxn05359_c0), EC 2.3.1.0
   Malonyl-acyl-carrierprotein- + 2-methylbutyryl-ACP -> CO2 + ACP + 4-methyl-3-oxo-hexanoyl-ACP  (cytosol)
   Genes: VF_RS09070 [VF_1742] and fabF [VF_1738]

38. 2-methylpropionyl-CoA:[acyl-carrier-protein] transferase (rxn05408_c0), EC 2.3.1.0
   Isobutyryl-CoA + ACP <-> CoA + H+ + isobutyryl-ACP  (cytosol)
   Genes: fabD [VF_1741]

39. 2-methylpropionyl-ACP:malonyl-[acyl-carrier-protein] C-acyltransferase (decarboxylating) (rxn05409_c0), EC 2.3.1.0
   Malonyl-acyl-carrierprotein- + isobutyryl-ACP -> CO2 + ACP + 4-methyl-3-oxo-pentanoyl-ACP  (cytosol)
   Genes: VF_RS09070 [VF_1742] and fabF [VF_1738]

40. 14-methyl-hexa-decanoyl-ACP:[acyl-carrier-protein] transferase (rxn05452_c0), EC 2.3.1.0
   CoA + 2 H+ + 14-methyl-hexa-decanoyl-ACP <-> fa12coa + ACP  (cytosol)
   Genes: fabD [VF_1741]

41. anteisoheptadecanoyl-1-acylglycerol-3-phosphate O-acyltransferase (rxn10215_c0), EC 2.3.1.51
   fa12coa + 1-anteisoheptadecanoyl-sn-glycerol 3-phosphate -> CoA + H+ + 1,2-dianteisoheptadecanoyl-sn-glycerol 3-phosphate  (cytosol)
   Genes: VF_RS02005 [VF_0402]

42. anteisoheptadecanoyl-Diacylglycerol kinase (rxn10254_c0), EC 2.7.1.107
   ATP + 1,2-Dianteisoheptadecanoyl-sn-glycerol <-> ADP + 1,2-dianteisoheptadecanoyl-sn-glycerol 3-phosphate  (cytosol)
   Genes: VF_RS02090 [VF_0418]

43. anteisoheptadecanoyl-phosphatidate cytidylyltransferase (rxn10221_c0), EC 2.7.7.41
   CTP + 1,2-dianteisoheptadecanoyl-sn-glycerol 3-phosphate <-> PPi + H+ + CDP-1,2-dianteisoheptadecanoylglycerol  (cytosol)
   Genes: VF_RS10130 [VF_1957]

44. anteisoheptadecanoyl-CDPdiacylglycerol-serine O-phosphatidyltransferase (rxn10227_c0), EC 2.7.8.8
   L-Serine + CDP-1,2-dianteisoheptadecanoylglycerol -> CMP + 2 H+ + Dianteisoheptadecanoylphosphatidylserine  (cytosol)
   Genes: pssA [VF_2428]

45. anteisoheptadecanoyl-phosphatidylserine decarboxylase (rxn10233_c0), EC 4.1.1.65
   2 H+ + Dianteisoheptadecanoylphosphatidylserine <-> CO2 + Dianteisoheptadecanoylphosphatidylethanolamine  (cytosol)
   Genes: VF_RS19800 [VF_A1178] and asd [VF_2331] and VF_RS14520 [VF_A0209]

46. anteisoheptadecanoyl-CDPdiacylglycerol:sn-glycerol-3-phosphate 3-phosphatidyltransferase (rxn10260_c0), EC 2.7.8.5
   Glycerol-3-phosphate + CDP-1,2-dianteisoheptadecanoylglycerol <-> CMP + Dianteisoheptadecanoylphosphatidylglycerophosphate  (cytosol)
   Genes: pgsA [VF_1625]

47. anteisoheptadecanoyl-Phosphatidylglycerophosphate phosphohydrolase (rxn10266_c0), EC 3.1.3.27
   H2O + Dianteisoheptadecanoylphosphatidylglycerophosphate -> Phosphate + H+ + Dianteisoheptadecanoylphosphatidylglycerol  (cytosol)
   Genes: pgpA [VF_0706] or VF_RS07955 [VF_1544]

48. anteisoheptadecanoyl-glycerol-3-phosphate O-acyltransferase (rxn10206_c0), EC 2.3.1.15
   Glycerol-3-phosphate + fa12coa -> CoA + 1-anteisoheptadecanoyl-sn-glycerol 3-phosphate  (cytosol)
   Genes: plsB [VF_2443] or (plsX [VF_1743] and plsY [VF_2248])

49. 12-methyl-tetra-decanoyl-ACP:[acyl-carrier-protein] transferase (rxn05451_c0), EC 2.3.1.0
   CoA + 2 H+ + 12-methyl-tetra-decanoyl-ACP <-> fa4coa + ACP  (cytosol)
   Genes: fabD [VF_1741]

50. anteisopentadecanoyl-glycerol-3-phosphate O-acyltransferase (rxn10209_c0), EC 2.3.1.15
   Glycerol-3-phosphate + fa4coa -> CoA + 1-anteisopentadecanoyl-sn-glycerol 3-phosphate  (cytosol)
   Genes: plsB [VF_2443] or (plsX [VF_1743] and plsY [VF_2248])

51. anteisopentadecanoyl-1-acylglycerol-3-phosphate O-acyltransferase (rxn10218_c0), EC 2.3.1.51
   fa4coa + 1-anteisopentadecanoyl-sn-glycerol 3-phosphate -> CoA + H+ + 1,2-dianteisopentadecanoyl-sn-glycerol 3-phosphate  (cytosol)
   Genes: VF_RS02005 [VF_0402]

52. anteisopentadecanoyl-phosphatidate cytidylyltransferase (rxn10224_c0), EC 2.7.7.41
   CTP + 1,2-dianteisopentadecanoyl-sn-glycerol 3-phosphate <-> PPi + H+ + CDP-1,2-dianteisopentadecanoylglycerol  (cytosol)
   Genes: VF_RS10130 [VF_1957]

53. anteisopentadecanoyl-CDPdiacylglycerol-serine O-phosphatidyltransferase (rxn10230_c0), EC 2.7.8.8
   L-Serine + CDP-1,2-dianteisopentadecanoylglycerol -> CMP + 2 H+ + Dianteisopentadecanoylphosphatidylserine  (cytosol)
   Genes: pssA [VF_2428]

54. anteisopentadecanoyl-phosphatidylserine decarboxylase (rxn10236_c0), EC 4.1.1.65
   2 H+ + Dianteisopentadecanoylphosphatidylserine <-> CO2 + Dianteisopentadecanoylphosphatidylethanolamine  (cytosol)
   Genes: VF_RS19800 [VF_A1178] and asd [VF_2331] and VF_RS14520 [VF_A0209]

55. anteisopentadecanoyl-CDPdiacylglycerol:sn-glycerol-3-phosphate 3-phosphatidyltransferase (rxn10263_c0), EC 2.7.8.5
   Glycerol-3-phosphate + CDP-1,2-dianteisopentadecanoylglycerol <-> CMP + Dianteisopentadecanoylphosphatidylglycerophosphate  (cytosol)
   Genes: pgsA [VF_1625]

56. anteisopentadecanoyl-Phosphatidylglycerophosphate phosphohydrolase (rxn10269_c0), EC 3.1.3.27
   H2O + Dianteisopentadecanoylphosphatidylglycerophosphate -> Phosphate + H+ + Dianteisopentadecanoylphosphatidylglycerol  (cytosol)
   Genes: pgpA [VF_0706] or VF_RS07955 [VF_1544]

57. anteisopentadecanoyl-Diacylglycerol kinase (rxn10257_c0), EC 2.7.1.107
   ATP + 1,2-Dianteisopentadecanoyl-sn-glycerol <-> ADP + 1,2-dianteisopentadecanoyl-sn-glycerol 3-phosphate  (cytosol)
   Genes: VF_RS02090 [VF_0418]

58. 12-methyl-tridecanoyl-ACP:[acyl-carrier-protein] transferase (rxn05455_c0), EC 2.3.1.0
   CoA + 2 H+ + 12-methyl-tridecanoyl-ACP <-> fa1coa + ACP  (cytosol)
   Genes: fabD [VF_1741]

59. isotetradecanoyl-1-acylglycerol-3-phosphate O-acyltransferase (rxn10216_c0), EC 2.3.1.51
   fa1coa + 1-isotetradecanoyl-sn-glycerol 3-phosphate -> CoA + H+ + 1,2-diisotetradecanoyl-sn-glycerol 3-phosphate  (cytosol)
   Genes: VF_RS02005 [VF_0402]

60. isotetradecanoyl-phosphatidate cytidylyltransferase (rxn10222_c0), EC 2.7.7.41
   CTP + 1,2-diisotetradecanoyl-sn-glycerol 3-phosphate <-> PPi + H+ + CDP-1,2-diisotetradecanoylglycerol  (cytosol)
   Genes: VF_RS10130 [VF_1957]

61. isotetradecanoyl-CDPdiacylglycerol-serine O-phosphatidyltransferase (rxn10228_c0), EC 2.7.8.8
   L-Serine + CDP-1,2-diisotetradecanoylglycerol -> CMP + 2 H+ + Diisotetradecanoylphosphatidylserine  (cytosol)
   Genes: pssA [VF_2428]

62. isotetradecanoyl-phosphatidylserine decarboxylase (rxn10234_c0), EC 4.1.1.65
   2 H+ + Diisotetradecanoylphosphatidylserine <-> CO2 + Diisotetradecanoylphosphatidylethanolamine  (cytosol)
   Genes: VF_RS19800 [VF_A1178] and asd [VF_2331] and VF_RS14520 [VF_A0209]

63. isotetradecanoyl-CDPdiacylglycerol:sn-glycerol-3-phosphate 3-phosphatidyltransferase (rxn10261_c0), EC 2.7.8.5
   Glycerol-3-phosphate + CDP-1,2-diisotetradecanoylglycerol <-> CMP + Diisotetradecanoylphosphatidylglycerophosphate  (cytosol)
   Genes: pgsA [VF_1625]

64. isotetradecanoyl-Phosphatidylglycerophosphate phosphohydrolase (rxn10267_c0), EC 3.1.3.27
   H2O + Diisotetradecanoylphosphatidylglycerophosphate -> Phosphate + H+ + Diisotetradecanoylphosphatidylglycerol  (cytosol)
   Genes: pgpA [VF_0706] or VF_RS07955 [VF_1544]

65. isotetradecanoyl-Diacylglycerol kinase (rxn10255_c0), EC 2.7.1.107
   ATP + 1,2-Diisotetradecanoyl-sn-glycerol <-> ADP + 1,2-diisotetradecanoyl-sn-glycerol 3-phosphate  (cytosol)
   Genes: VF_RS02090 [VF_0418]

66. isotetradecanoyl-glycerol-3-phosphate O-acyltransferase (rxn10207_c0), EC 2.3.1.15
   Glycerol-3-phosphate + fa1coa -> CoA + 1-isotetradecanoyl-sn-glycerol 3-phosphate  (cytosol)
   Genes: plsB [VF_2443] or (plsX [VF_1743] and plsY [VF_2248])

67. 15-methyl-hexa-decanoyl-ACP:[acyl-carrier-protein] transferase (rxn05454_c0), EC 2.3.1.0
   CoA + 2 H+ + 15-methyl-hexa-decanoyl-ACP <-> fa11coa + ACP  (cytosol)
   Genes: fabD [VF_1741]

68. isoheptadecanoyl-glycerol-3-phosphate O-acyltransferase (rxn10205_c0), EC 2.3.1.15
   Glycerol-3-phosphate + fa11coa -> CoA + 1-isoheptadecanoyl-sn-glycerol 3-phosphate  (cytosol)
   Genes: plsB [VF_2443] or (plsX [VF_1743] and plsY [VF_2248])

69. isoheptadecanoyl-1-acylglycerol-3-phosphate O-acyltransferase (rxn10214_c0), EC 2.3.1.51
   fa11coa + 1-isoheptadecanoyl-sn-glycerol 3-phosphate -> CoA + H+ + 1,2-diisoheptadecanoyl-sn-glycerol 3-phosphate  (cytosol)
   Genes: VF_RS02005 [VF_0402]

70. isoheptadecanoyl-Diacylglycerol kinase (rxn10253_c0), EC 2.7.1.107
   ATP + 1,2-Diisoheptadecanoyl-sn-glycerol <-> ADP + 1,2-diisoheptadecanoyl-sn-glycerol 3-phosphate  (cytosol)
   Genes: VF_RS02090 [VF_0418]

71. isoheptadecanoyl-phosphatidate cytidylyltransferase (rxn10220_c0), EC 2.7.7.41
   CTP + 1,2-diisoheptadecanoyl-sn-glycerol 3-phosphate <-> PPi + H+ + CDP-1,2-diisoheptadecanoylglycerol  (cytosol)
   Genes: VF_RS10130 [VF_1957]

72. isoheptadecanoyl-CDPdiacylglycerol-serine O-phosphatidyltransferase (rxn10226_c0), EC 2.7.8.8
   L-Serine + CDP-1,2-diisoheptadecanoylglycerol -> CMP + 2 H+ + Diisoheptadecanoylphosphatidylserine  (cytosol)
   Genes: pssA [VF_2428]

73. isoheptadecanoyl-phosphatidylserine decarboxylase (rxn10232_c0), EC 4.1.1.65
   2 H+ + Diisoheptadecanoylphosphatidylserine <-> CO2 + Diisoheptadecanoylphosphatidylethanolamine  (cytosol)
   Genes: VF_RS19800 [VF_A1178] and asd [VF_2331] and VF_RS14520 [VF_A0209]

74. isoheptadecanoyl-CDPdiacylglycerol:sn-glycerol-3-phosphate 3-phosphatidyltransferase (rxn10259_c0), EC 2.7.8.5
   Glycerol-3-phosphate + CDP-1,2-diisoheptadecanoylglycerol <-> CMP + Diisoheptadecanoylphosphatidylglycerophosphate  (cytosol)
   Genes: pgsA [VF_1625]

75. isoheptadecanoyl-Phosphatidylglycerophosphate phosphohydrolase (rxn10265_c0), EC 3.1.3.27
   H2O + Diisoheptadecanoylphosphatidylglycerophosphate -> Phosphate + H+ + Diisoheptadecanoylphosphatidylglycerol  (cytosol)
   Genes: pgpA [VF_0706] or VF_RS07955 [VF_1544]

76. 3-methylbutanoyl-CoA:[acyl-carrier-protein] transferase (rxn05383_c0), EC 2.3.1.0
   Isovaleryl-CoA + ACP <-> CoA + H+ + isovaleryl-ACP  (cytosol)
   Genes: fabD [VF_1741]

77. 3-methylbutanoyl-ACP:malonyl-[acyl-carrier-protein] C-acyltransferase (decarboxylating) (rxn05384_c0), EC 2.3.1.0
   Malonyl-acyl-carrierprotein- + isovaleryl-ACP -> CO2 + ACP + 5-methyl-3-oxo-hexanoyl-ACP  (cytosol)
   Genes: VF_RS09070 [VF_1742] and fabF [VF_1738]

78. 5-methyl-3-oxo-hexanoyl-ACP:NADP+ oxidoreductase (rxn05385_c0), EC 1.1.1.0
   NADPH + H+ + 5-methyl-3-oxo-hexanoyl-ACP <-> NADP + 5-methyl-3-hydroxy-hexanoyl-ACP  (cytosol)
   Genes: fabG [VF_1740] and VF_RS04795 [VF_0919]

79. 5-methyl-3-hydroxy-hexanoyl-ACP hydro-lyase (rxn05386_c0), EC 4.2.1.0
   5-methyl-3-hydroxy-hexanoyl-ACP -> H2O + 5-methyl-trans-hex-2-enoyl-ACP  (cytosol)

80. 5-methyl-trans-hex-2-enoyl-ACP:NAD+ oxidoreductase (A-specific) (rxn05439_c0), EC 1.3.1.0
   NADH + H+ + 5-methyl-trans-hex-2-enoyl-ACP -> NAD + 5-methyl-hexanoyl-ACP  (cytosol)

81. 5-methyl-hexanoyl-ACP:malonyl-[acyl-carrier-protein] C-acyltransferase (decarboxylating) (rxn05388_c0), EC 2.3.1.0
   Malonyl-acyl-carrierprotein- + 5-methyl-hexanoyl-ACP -> CO2 + ACP + 7-methyl-3-oxo-octanoyl-ACP  (cytosol)
   Genes: VF_RS09070 [VF_1742] and fabF [VF_1738]

82. 7-methyl-3-oxo-octanoyl-ACP:NADP+ oxidoreductase (rxn05389_c0), EC 1.1.1.0
   NADPH + H+ + 7-methyl-3-oxo-octanoyl-ACP <-> NADP + 7-methyl-3-hydroxy-octanoyl-ACP  (cytosol)
   Genes: fabG [VF_1740] and VF_RS04795 [VF_0919]

83. 7-methyl-3-hydroxy-octanoyl-ACP hydro-lyase (rxn05390_c0), EC 4.2.1.0
   7-methyl-3-hydroxy-octanoyl-ACP -> H2O + 7-methyl-trans-oct-2-enoyl-ACP  (cytosol)

84. 7-methyl-trans-oct-2-enoyl-ACP:NAD+ oxidoreductase (A-specific) (rxn05440_c0), EC 1.3.1.0
   NADH + H+ + 7-methyl-trans-oct-2-enoyl-ACP -> NAD + 7-methyl-octanoyl-ACP  (cytosol)

85. 7-methyl-octanoyl-ACP:malonyl-[acyl-carrier-protein] C-acyltransferase (decarboxylating) (rxn05392_c0), EC 2.3.1.0
   Malonyl-acyl-carrierprotein- + 7-methyl-octanoyl-ACP -> CO2 + ACP + 9-methyl-3-oxo-decanoyl-ACP  (cytosol)
   Genes: VF_RS09070 [VF_1742] and fabF [VF_1738]

86. 9-methyl-3-oxo-decanoyl-ACP:NADP+ oxidoreductase (rxn05393_c0), EC 1.1.1.0
   NADPH + H+ + 9-methyl-3-oxo-decanoyl-ACP <-> NADP + 9-methyl-3-hydroxy-decanoyl-ACP  (cytosol)
   Genes: fabG [VF_1740] and VF_RS04795 [VF_0919]

87. 9-methyl-3-hydroxy-decanoyl-ACP hydro-lyase (rxn05394_c0), EC 4.2.1.0
   9-methyl-3-hydroxy-decanoyl-ACP -> H2O + 9-methyl-trans-dec-2-enoyl-ACP  (cytosol)

88. 9-methyl-trans-dec-2-enoyl-ACP:NAD+ oxidoreductase (A-specific) (rxn05441_c0), EC 1.3.1.0
   NADH + H+ + 9-methyl-trans-dec-2-enoyl-ACP -> NAD + 9-methyl-decanoyl-ACP  (cytosol)

89. 9-methyl-decanoyl-ACP:malonyl-[acyl-carrier-protein] C-acyltransferase (decarboxylating) (rxn05396_c0), EC 2.3.1.0
   Malonyl-acyl-carrierprotein- + 9-methyl-decanoyl-ACP -> CO2 + ACP + 11-methyl-3-oxo-dodecanoyl-ACP  (cytosol)
   Genes: VF_RS09070 [VF_1742] and fabF [VF_1738]

90. 11-methyl-3-oxo-dodecanoyl-ACP:NADP+ oxidoreductase (rxn05397_c0), EC 1.1.1.0
   NADPH + H+ + 11-methyl-3-oxo-dodecanoyl-ACP <-> NADP + 11-methyl-3-hydroxy-dodecanoyl-ACP  (cytosol)
   Genes: fabG [VF_1740] and VF_RS04795 [VF_0919]

91. 11-methyl-3-hydroxy-dodecanoyl-ACP hydro-lyase (rxn05398_c0), EC 4.2.1.0
   11-methyl-3-hydroxy-dodecanoyl-ACP -> H2O + 11-methyl-trans-dodec-2-enoyl-ACP  (cytosol)

92. 11-methyl-trans-dodec-2-enoyl-ACP:NAD+ oxidoreductase (A-specific) (rxn05442_c0), EC 1.3.1.0
   NADH + H+ + 11-methyl-trans-dodec-2-enoyl-ACP -> NAD + 11-methyl-dodecanoyl-ACP  (cytosol)

93. 11-methyl-dodecanoyl-ACP:malonyl-[acyl-carrier-protein] C-acyltransferase (decarboxylating) (rxn05400_c0), EC 2.3.1.0
   Malonyl-acyl-carrierprotein- + 11-methyl-dodecanoyl-ACP -> CO2 + ACP + 13-methyl-3-oxo-tetra-decanoyl-ACP  (cytosol)
   Genes: VF_RS09070 [VF_1742] and fabF [VF_1738]

94. 13-methyl-3-oxo-tetra-decanoyl-ACP:NADP+ oxidoreductase (rxn05401_c0), EC 1.1.1.0
   NADPH + H+ + 13-methyl-3-oxo-tetra-decanoyl-ACP <-> NADP + 13-methyl-3-hydroxy-tetra-decanoyl-ACP  (cytosol)
   Genes: fabG [VF_1740] and VF_RS04795 [VF_0919]

95. 13-methyl-3-hydroxy-tetra-decanoyl-ACP hydro-lyase (rxn05402_c0), EC 4.2.1.0
   13-methyl-3-hydroxy-tetra-decanoyl-ACP -> H2O + 13-methyl-trans-tetra-dec-2-enoyl-ACP  (cytosol)

96. 13-methyl-trans-tetra-dec-2-enoyl-ACP:NAD+ oxidoreductase (A-specific) (rxn05443_c0), EC 1.3.1.0
   NADH + H+ + 13-methyl-trans-tetra-dec-2-enoyl-ACP -> NAD + 13-methyl-tetra-decanoyl-ACP  (cytosol)

97. 13-methyl-tetra-decanoyl-ACP:malonyl-[acyl-carrier-protein] C-acyltransferase (decarboxylating) (rxn05404_c0), EC 2.3.1.0
   Malonyl-acyl-carrierprotein- + 13-methyl-tetra-decanoyl-ACP -> CO2 + ACP + 15-methyl-3-oxo-hexa-decanoyl-ACP  (cytosol)
   Genes: VF_RS09070 [VF_1742] and fabF [VF_1738]

98. 15-methyl-3-oxo-hexa-decanoyl-ACP:NADP+ oxidoreductase (rxn05405_c0), EC 1.1.1.0
   NADPH + H+ + 15-methyl-3-oxo-hexa-decanoyl-ACP <-> NADP + 15-methyl-3-hydroxy-hexa-decanoyl-ACP  (cytosol)
   Genes: fabG [VF_1740] and VF_RS04795 [VF_0919]

99. 15-methyl-3-hydroxy-hexa-decanoyl-ACP hydro-lyase (rxn05406_c0), EC 4.2.1.0
   15-methyl-3-hydroxy-hexa-decanoyl-ACP -> H2O + 15-methyl-trans-hexa-dec-2-enoyl-ACP  (cytosol)

100. 15-methyl-trans-hexa-dec-2-enoyl-ACP:NADP+ oxidoreductase (A-specific) (rxn05407_c0), EC 1.3.1.0
   NADPH + H+ + 15-methyl-trans-hexa-dec-2-enoyl-ACP -> NADP + 15-methyl-hexa-decanoyl-ACP  (cytosol)

101. 4-methyl-3-oxo-pentanoyl-ACP:NADP+ oxidoreductase (rxn05410_c0), EC 1.1.1.0
   NADPH + H+ + 4-methyl-3-oxo-pentanoyl-ACP <-> NADP + 4-methyl-3-hydroxy-pentanoyl-ACP  (cytosol)
   Genes: fabG [VF_1740] and VF_RS04795 [VF_0919]